Cardiolipin Biosynthesis CL(8:0/13:0/a-21:0/i-22:0) (SMP0228730)

Organism: Homo sapiens
Category: Metabolite Pathway / Metabolic

Summary:
Cardiolipin (CL) is an important component of the inner mitochondrial membrane where it constitutes about 20% of the total lipid composition. It is essential for the optimal function of numerous enzymes that are involved in mitochondrial energy metabolism (Wikipedia). Cardiolipin biosynthesis occurs mainly in the mitochondria, but there also exists an alternative synthesis route for CDP-diacylglycerol that takes place in the endoplasmic reticulum. This second route may supplement this pathway. All membrane-localized enzymes are coloured dark green in the image. First, dihydroxyacetone phosphate (or glycerone phosphate) from glycolysis is used by the cytosolic enzyme glycerol-3-phosphate dehydrogenase [NAD(+)] to synthesize sn-glycerol 3-phosphate. Second, the mitochondrial outer membrane enzyme glycerol-3-phosphate acyltransferase esterifies an acyl-group to the sn-1 position of sn-glycerol 3-phosphate to form 1-acyl-sn-glycerol 3-phosphate (lysophosphatidic acid or LPA). Third, the enzyme 1-acyl-sn-glycerol-3-phosphate acyltransferase converts LPA into phosphatidic acid (PA or 1,2-diacyl-sn-glycerol 3-phosphate) by esterifying an acyl-group to the sn-2 position of the glycerol backbone. PA is then transferred to the inner mitochondrial membrane to continue cardiolipin synthesis. Fourth, magnesium-dependent phosphatidate cytidylyltransferase catalyzes the conversion of PA into CDP-diacylglycerol. Fifth, CDP-diacylglycerol--glycerol-3-phosphate 3-phosphatidyltransferase synthesizes phosphatidylglycerophosphate (PGP). Sixth, phosphatidylglycerophosphatase and protein-tyrosine phosphatase dephosphorylates PGP to form phosphatidylglycerol (PG). Last, cardiolipin synthase catalyzes the synthesis of cardiolipin by transferring a phosphatidyl group from a second CDP-diacylglycerol to PG. It requires a divalent metal cation cofactor.

Proteins:
Glycerol-3-phosphate dehydrogenase [NAD(+)], cytoplasmic (GPD1, P21695); 1-Acyl-sn-glycerol-3-phosphate acyltransferase epsilon (AGPAT5, Q9NUQ2); Phosphatidate cytidylyltransferase 2 (CDS2, O95674); CDP-diacylglycerol--glycerol-3-phosphate 3-phosphatidyltransferase, mitochondrial (PGS1, Q32NB8); Phosphatidylglycerophosphatase and protein-tyrosine phosphatase 1 (PTPMT1, Q8WUK0); Cardiolipin synthase (CRLS1, Q9UJA2); Glycerol-3-phosphate acyltransferase

Genes in the diagram:
GPAM

Metabolites:
CDP-DG(a-21:0/i-22:0); Coenzyme A; Cytidine monophosphate; Cytidine triphosphate; Dihydroxyacetone phosphate; Glycerol 3-phosphate; Hydrogen Ion; LysoPA(8:0/0:0); NAD; NADH; Octanoyl-CoA; PA(8:0/13:0); PG(16:0/16:0); Phosphate; Pyrophosphate; Tridecanoyl-CoA; Water

Reactions among these elements:
1. Dihydroxyacetone phosphate + NADH => Glycerol 3-phosphate + NAD; enzyme: Glycerol-3-phosphate dehydrogenase [NAD(+)], cytoplasmic (GPD1)
2. Octanoyl-CoA + Glycerol 3-phosphate => Coenzyme A + LysoPA(8:0/0:0); enzyme: Glycerol-3-phosphate acyltransferase (GPAM)
3. LysoPA(8:0/0:0) + Tridecanoyl-CoA => Coenzyme A + PA(8:0/13:0); enzyme: 1-Acyl-sn-glycerol-3-phosphate acyltransferase epsilon

References:
PMID 16678169, PMID 21173190, PMID 22409430, PMID 18238778, PMID 16460752, PMID 24549054, PMID 7772607, PMID 14702039, PMID 17974005